Microbial metabolism in diverse environments - Bacillus methanolicus (part 1 of 2)
KEGG pathway bmet01120
Organism: Bacillus methanolicus (Prokaryotes > Bacteria > Bacilli > Bacillus)
Projected from a reference pathway through KEGG orthologs, so not all of it need apply to this organism.
Class: Pathway map

[Pentose phosphate pathway (Pentose phosphate cycle) (module M00004, complete in this genome)]
(1) beta-D-Glucose 6-phosphate <=> D-Glucono-1,5-lactone 6-phosphate. beta-D-Glucose 6-phosphate + NADP+ <=> D-Glucono-1,5-lactone 6-phosphate + NADPH + H+ (R02736, EC 1.1.1.363, 1.1.1.49). Catalysed by glucose-6-phosphate 1-dehydrogenase: zwf1 (BMMGA3_06850), zwf2 (BMMGA3_11235). Alternatively: beta-D-Glucose 6-phosphate + NAD+ <=> D-Glucono-1,5-lactone 6-phosphate + NADH + H+ (R10907, EC 1.1.1.363). Catalysed by glucose-6-phosphate 1-dehydrogenase: zwf1, zwf2.
(2) D-Glucono-1,5-lactone 6-phosphate <=> 6-Phospho-D-gluconate. D-Glucono-1,5-lactone 6-phosphate + H2O <=> 6-Phospho-D-gluconate (R02035, EC 3.1.1.31). Catalysed by 6-phosphogluconolactonase: pgl (BMMGA3_02800).
(3) 6-Phospho-D-gluconate <=> D-Ribulose 5-phosphate. 6-Phospho-D-gluconate + NADP+ <=> D-Ribulose 5-phosphate + CO2 + NADPH + H+ (R01528, EC 1.1.1.44). Catalysed by 6-phosphogluconate dehydrogenase: gnd (BMMGA3_11245). Alternatively: 6-Phospho-D-gluconate + NAD+ <=> D-Ribulose 5-phosphate + CO2 + NADH + H+ (R10221, EC 1.1.1.343). Catalysed by 6-phosphogluconate dehydrogenase: gnd.
(4) D-Ribulose 5-phosphate <=> D-Xylulose 5-phosphate (R01529, EC 5.1.3.1). Catalysed by ribulose-phosphate 3-epimerase: rpeC (BMMGA3_05905), rpeP (BMMGA3_17260).
(5) From the product of step 3: D-Ribulose 5-phosphate <=> D-Ribose 5-phosphate. D-Ribose 5-phosphate <=> D-Ribulose 5-phosphate (R01056, EC 5.3.1.6). Catalysed by ribose 5-phosphate isomerase B: rpiB (BMMGA3_16050).
(6) D-Ribose 5-phosphate + D-Xylulose 5-phosphate <=> Sedoheptulose 7-phosphate + D-Glyceraldehyde 3-phosphate. Sedoheptulose 7-phosphate + D-Glyceraldehyde 3-phosphate <=> D-Ribose 5-phosphate + D-Xylulose 5-phosphate (R01641, EC 2.2.1.1). Catalysed by transketolase: tktC (BMMGA3_06720), tktP (BMMGA3_17220).
(7) Sedoheptulose 7-phosphate + D-Glyceraldehyde 3-phosphate <=> D-Erythrose 4-phosphate + D-Fructose 6-phosphate (R08575, EC 2.2.1.2). Catalysed by transaldolase: tal (BMMGA3_16120).
(8) D-Erythrose 4-phosphate + D-Xylulose 5-phosphate <=> D-Fructose 6-phosphate + D-Glyceraldehyde 3-phosphate. D-Fructose 6-phosphate + D-Glyceraldehyde 3-phosphate <=> D-Erythrose 4-phosphate + D-Xylulose 5-phosphate (R01067, EC 2.2.1.1). Catalysed by transketolase: tktC, tktP.
(9) D-Fructose 6-phosphate <=> alpha-D-Glucose 6-phosphate. alpha-D-Glucose 6-phosphate <=> D-Fructose 6-phosphate (R13199, EC 5.3.1.9). Catalysed by glucose-6-phosphate isomerase: pgi (BMMGA3_14045).
(10) alpha-D-Glucose 6-phosphate <=> beta-D-Glucose 6-phosphate (R02739, EC 5.3.1.9). Catalysed by glucose-6-phosphate isomerase: pgi.

[Formaldehyde assimilation, ribulose monophosphate pathway (module M00345, complete in this genome)]
(1) D-Ribulose 5-phosphate + Formaldehyde <=> D-arabino-Hex-3-ulose 6-phosphate (R05338, EC 4.1.2.43). Catalysed by 3-hexulose-6-phosphate synthase: hps (BMMGA3_06845).
(2) D-arabino-Hex-3-ulose 6-phosphate <=> D-Fructose 6-phosphate (R05339, EC 5.3.1.27). Catalysed by 6-phospho-3-hexuloisomerase: phi (BMMGA3_06840).
(3) D-Fructose 6-phosphate <=> D-Fructose 1,6-bisphosphate. ATP + D-Fructose 6-phosphate <=> ADP + D-Fructose 1,6-bisphosphate (R00756, EC 2.7.1.11). Catalysed by 6-phosphofructokinase 1: pfkC (BMMGA3_13085), pfkP (BMMGA3_17235).
(4) D-Fructose 1,6-bisphosphate <=> D-Glyceraldehyde 3-phosphate. D-Fructose 1,6-bisphosphate <=> Glycerone phosphate + D-Glyceraldehyde 3-phosphate (R01068, EC 4.1.2.13). Catalysed by fructose-bisphosphate aldolase, class II: fbaC (BMMGA3_16125), fbaP (BMMGA3_17215); fructose-bisphosphate aldolase / 2-amino-3,7-dideoxy-D-threo-hept-6-ulosonate synthase: BMMGA3_07340.

[Phosphate acetyltransferase-acetate kinase pathway, acetyl-CoA => acetate (module M00579, complete in this genome)]
(1) Acetyl-CoA <=> Acetyl phosphate. Acetyl-CoA + Orthophosphate <=> CoA + Acetyl phosphate (R00230, EC 2.3.1.8). Catalysed by phosphate acetyltransferase: pta (BMMGA3_16265).
(2) Acetyl phosphate <=> Acetate. ATP + Acetate <=> ADP + Acetyl phosphate (R00315, EC 2.7.2.1). Catalysed by acetate kinase: ackA (BMMGA3_13190).

[Reductive pentose phosphate cycle (Calvin cycle) (module M00165, partly present)]
(1) CO2 + D-Ribulose 1,5-bisphosphate <=> 3-Phospho-D-glycerate. Reaction R00024. No gene is listed for this step.
(2) 3-Phospho-D-glycerate <=> 3-Phospho-D-glyceroyl phosphate. ATP + 3-Phospho-D-glycerate <=> ADP + 3-Phospho-D-glyceroyl phosphate (R01512, EC 2.7.2.3). Catalysed by phosphoglycerate kinase: pgk (BMMGA3_14655).
(3) 3-Phospho-D-glyceroyl phosphate <=> D-Glyceraldehyde 3-phosphate. D-Glyceraldehyde 3-phosphate + Orthophosphate + NAD+ <=> 3-Phospho-D-glyceroyl phosphate + NADH + H+ (R01061, EC 1.2.1.12, 1.2.1.59). Catalysed by glyceraldehyde 3-phosphate dehydrogenase (phosphorylating): gap (BMMGA3_14660); glyceraldehyde-3-phosphate dehydrogenase (NAD(P)+) (phosphorylating): gapB (BMMGA3_13005). Alternatively: D-Glyceraldehyde 3-phosphate + Orthophosphate + NADP+ <=> 3-Phospho-D-glyceroyl phosphate + NADPH + H+ (R01063, EC 1.2.1.59). Catalysed by glyceraldehyde-3-phosphate dehydrogenase (NAD(P)+) (phosphorylating): gapB.
(4) D-Glyceraldehyde 3-phosphate <=> Glycerone phosphate (R01015, EC 5.3.1.1). Catalysed by triosephosphate isomerase (TIM): tpiA (BMMGA3_14650).
(5) D-Glyceraldehyde 3-phosphate + Glycerone phosphate <=> D-Fructose 1,6-bisphosphate. Reaction R01068 (fbaC, fbaP, BMMGA3_07340), as in step 4 of module M00345.
(6) D-Fructose 1,6-bisphosphate <=> D-Fructose 6-phosphate. D-Fructose 1,6-bisphosphate + H2O <=> D-Fructose 6-phosphate + Orthophosphate (R00762, EC 3.1.3.11). Catalysed by fructose-1,6-bisphosphatase II: glpXC (BMMGA3_16110), glpXP (BMMGA3_17210).
(7) D-Fructose 6-phosphate + D-Glyceraldehyde 3-phosphate <=> D-Erythrose 4-phosphate + D-Xylulose 5-phosphate. Reaction R01067 (tktC, tktP), as in step 8 of module M00004.
(8) D-Erythrose 4-phosphate + Glycerone phosphate <=> Sedoheptulose 1,7-bisphosphate. Sedoheptulose 1,7-bisphosphate <=> Glycerone phosphate + D-Erythrose 4-phosphate (R01829, EC 4.1.2.13). Catalysed by fructose-bisphosphate aldolase, class II: fbaC, fbaP.
(9) From the product of step 7: D-Erythrose 4-phosphate + D-Fructose 6-phosphate <=> Sedoheptulose 7-phosphate + D-Glyceraldehyde 3-phosphate. Reaction R08575 (tal), as in step 7 of module M00004.
(10) From the product of step 8: Sedoheptulose 1,7-bisphosphate <=> Sedoheptulose 7-phosphate. Reaction R01845. No gene is listed for this step.
(11) Sedoheptulose 7-phosphate + D-Glyceraldehyde 3-phosphate <=> D-Ribose 5-phosphate + D-Xylulose 5-phosphate. Reaction R01641 (tktC, tktP), as in step 6 of module M00004.
(12) D-Ribose 5-phosphate <=> D-Ribulose 5-phosphate. Reaction R01056 (rpiB), as in step 5 of module M00004.
(13) From the product of step 11: D-Xylulose 5-phosphate <=> D-Ribulose 5-phosphate. Reaction R01529 (rpeC, rpeP), as in step 4 of module M00004.
(14) D-Ribulose 5-phosphate <=> D-Ribulose 1,5-bisphosphate. Reaction R01523. No gene is listed for this step.

[Reductive citrate cycle (Arnon-Buchanan cycle) (module M00173, partly present)]
(1) Acetyl-CoA <=> Pyruvate. 2 Reduced ferredoxin + Acetyl-CoA + CO2 + 2 H+ <=> 2 Oxidized ferredoxin + Pyruvate + CoA (R01196, EC 1.2.7.11). Catalysed by 2-oxoglutarate/2-oxoacid ferredoxin oxidoreductase subunit alpha: korA (BMMGA3_06510); 2-oxoglutarate/2-oxoacid ferredoxin oxidoreductase subunit beta: korB (BMMGA3_06515).
(2) Pyruvate <=> Phosphoenolpyruvate. Reaction R00199 or R00206. No gene is listed for this step.
(3) Phosphoenolpyruvate <=> Oxaloacetate. Reaction R00345. No gene is listed for this step.
- Alternative to steps 2-3: Pyruvate <=> Oxaloacetate. ATP + Pyruvate + HCO3- <=> ADP + Orthophosphate + Oxaloacetate (R00344, EC 6.4.1.1). Catalysed by pyruvate carboxylase: pyc (BMMGA3_05430).
(4) Oxaloacetate <=> (S)-Malate. (S)-Malate + NAD+ <=> Oxaloacetate + NADH + H+ (R00342, EC 1.1.1.37). Catalysed by malate dehydrogenase: citH (BMMGA3_13050).
(5) (S)-Malate <=> Fumarate. (S)-Malate <=> Fumarate + H2O (R01082, EC 4.2.1.2). Catalysed by fumarate hydratase, class I: fumA (BMMGA3_03305); fumarate hydratase, class II: fumC (BMMGA3_03935).
(6) Fumarate <=> Succinate. Quinone + Succinate <=> Hydroquinone + Fumarate (R02164, EC 1.3.5.1). Catalysed by succinate dehydrogenase flavoprotein subunit: sdhA (BMMGA3_12830); succinate dehydrogenase iron-sulfur subunit: sdhB (BMMGA3_12825); succinate dehydrogenase cytochrome b subunit: sdhC (BMMGA3_12835).
(7) Succinate <=> Succinyl-CoA. ATP + Succinate + CoA <=> ADP + Orthophosphate + Succinyl-CoA (R00405, EC 6.2.1.5). Catalysed by succinyl-CoA synthetase alpha subunit: sucD (BMMGA3_06060); succinyl-CoA synthetase beta subunit: sucC (BMMGA3_06055).
(8) Succinyl-CoA <=> 2-Oxoglutarate. 2 Reduced ferredoxin + Succinyl-CoA + CO2 + 2 H+ <=> 2 Oxidized ferredoxin + 2-Oxoglutarate + CoA (R01197, EC 1.2.7.11, 1.2.7.3). Catalysed by 2-oxoglutarate/2-oxoacid ferredoxin oxidoreductase subunit alpha: korA; 2-oxoglutarate/2-oxoacid ferredoxin oxidoreductase subunit beta: korB.
(9) 2-Oxoglutarate <=> Isocitrate. Isocitrate + NADP+ <=> 2-Oxoglutarate + CO2 + NADPH + H+ (R00267, EC 1.1.1.42). Catalysed by isocitrate dehydrogenase: icd (BMMGA3_13055).
(10) Isocitrate <=> cis-Aconitate. Isocitrate <=> cis-Aconitate + H2O (R01900, EC 4.2.1.3). Catalysed by aconitate hydratase A / 2-methylisocitrate dehydratase: acnA (BMMGA3_07255).
(11) cis-Aconitate <=> Citrate. Citrate <=> cis-Aconitate + H2O (R01325, EC 4.2.1.3). Catalysed by aconitate hydratase A / 2-methylisocitrate dehydratase: acnA.
(12) Citrate <=> (3S)-Citryl-CoA. Reaction R01322. No gene is listed for this step.
(13) (3S)-Citryl-CoA <=> Oxaloacetate + Acetyl-CoA. Reaction R00354. No gene is listed for this step.

[Methylcitrate cycle (module M00982, partly present)]
(1) Oxaloacetate + Propanoyl-CoA <=> 2-Methylcitrate. 2-Methylcitrate + CoA <=> Propanoyl-CoA + Oxaloacetate + H2O (R00931, EC 2.3.3.5). Catalysed by 2-methylcitrate synthase: citY (BMMGA3_13060).
(2) 2-Methylcitrate <=> 2-Methyl-trans-aconitate. Reaction R11263. No gene is listed for this step.
(3) 2-Methyl-trans-aconitate <=> (Z)-But-2-ene-1,2,3-tricarboxylate. Reaction R11264. No gene is listed for this step.
(4) (Z)-But-2-ene-1,2,3-tricarboxylate <=> (2S,3R)-3-Hydroxybutane-1,2,3-tricarboxylate. (2S,3R)-3-Hydroxybutane-1,2,3-tricarboxylate <=> (Z)-But-2-ene-1,2,3-tricarboxylate + H2O (R04425, EC 4.2.1.99). Catalysed by aconitate hydratase A / 2-methylisocitrate dehydratase: acnA.
(5) (2S,3R)-3-Hydroxybutane-1,2,3-tricarboxylate <=> Succinate. (2S,3R)-3-Hydroxybutane-1,2,3-tricarboxylate <=> Pyruvate + Succinate (R00409, EC 4.1.3.30). Catalysed by isocitrate/methylisocitrate lyase: aceA (BMMGA3_01750).
(6) Succinate <=> Fumarate. Reaction R02164 (sdhA, sdhB, sdhC), as in step 6 of module M00173.
(7) Fumarate <=> (S)-Malate. Reaction R01082 (fumA, fumC), as in step 5 of module M00173.
(8) (S)-Malate <=> Oxaloacetate. Reaction R00342 (citH), as in step 4 of module M00173. Alternatively: (S)-Malate + Quinone <=> Oxaloacetate + Hydroquinone (R00361, EC 1.1.5.4). Catalysed by malate dehydrogenase (quinone): mqo (BMMGA3_01925).

[Assimilatory sulfate reduction, sulfate => H2S (module M00176, partly present)]
(1) Sulfate <=> Adenylyl sulfate. ATP + Sulfate <=> Diphosphate + Adenylyl sulfate (R00529, EC 2.7.7.4). Catalysed by sulfate adenylyltransferase: sat (BMMGA3_02560).
(2) Adenylyl sulfate <=> 3'-Phosphoadenylyl sulfate. ATP + Adenylyl sulfate <=> ADP + 3'-Phosphoadenylyl sulfate (R00509, EC 2.7.1.25). Catalysed by adenylylsulfate kinase: cysC (BMMGA3_02565).
(3) 3'-Phosphoadenylyl sulfate <=> Sulfite. Thioredoxin + 3'-Phosphoadenylyl sulfate <=> Thioredoxin disulfide + Sulfite + Adenosine 3',5'-bisphosphate (R02021, EC 1.8.4.8). Catalysed by phosphoadenosine phosphosulfate reductase: cysH (BMMGA3_02555).
(4) Sulfite <=> Hydrogen sulfide. Hydrogen sulfide + 3 NADP+ + 3 H2O <=> Sulfite + 3 NADPH + 3 H+ (R00858, EC 1.8.1.2). Catalysed by sulfite reductase (NADPH) flavoprotein alpha-component: cysJ (BMMGA3_07385).

[Further reactions]
- Acetyl-CoA <=> Malonyl-CoA. ATP + Acetyl-CoA + HCO3- <=> ADP + Orthophosphate + Malonyl-CoA (R00742, EC 6.4.1.2). Catalysed by acetyl-CoA carboxylase, biotin carboxylase subunit: accC2 (BMMGA3_05590), accC1 (BMMGA3_11425); acetyl-CoA carboxylase carboxyl transferase subunit alpha: accA (BMMGA3_13090); acetyl-CoA carboxylase carboxyl transferase subunit beta: accD (BMMGA3_13095); acetyl-CoA carboxylase biotin carboxyl carrier protein: BMMGA3_05595, BMMGA3_11430.
- Propenoyl-CoA <=> Propanoyl-CoA. Propanoyl-CoA + NADP+ <=> Propenoyl-CoA + NADPH + H+ (R00919, EC 1.3.1.-). Catalysed by acrylyl-CoA reductase (NADPH): yhfP (BMMGA3_06880).
- Propanoyl-CoA <=> (S)-Methylmalonyl-CoA. ATP + Propanoyl-CoA + HCO3- <=> ADP + Orthophosphate + (S)-Methylmalonyl-CoA (R01859, EC 6.4.1.3). Catalysed by propionyl-CoA carboxylase beta subunit: yqjD (BMMGA3_11265).
- (S)-Methylmalonyl-CoA <=> (R)-Methylmalonyl-CoA. (R)-Methylmalonyl-CoA <=> (S)-Methylmalonyl-CoA (R02765, EC 5.1.99.1). Catalysed by methylmalonyl-CoA/ethylmalonyl-CoA epimerase: BMMGA3_11270.
- (R)-Methylmalonyl-CoA <=> Succinyl-CoA (R00833, EC 5.4.99.2). Catalysed by methylmalonyl-CoA mutase: mutB (BMMGA3_11305), mutA (BMMGA3_11310).
- Crotonoyl-CoA <=> (S)-3-Hydroxybutanoyl-CoA. (S)-3-Hydroxybutanoyl-CoA <=> Crotonoyl-CoA + H2O (R03026, EC 4.2.1.17). Catalysed by enoyl-CoA hydratase: fadB (BMMGA3_12870).
- (S)-3-Hydroxybutanoyl-CoA <=> Acetoacetyl-CoA. (S)-3-Hydroxybutanoyl-CoA + NAD+ <=> Acetoacetyl-CoA + NADH + H+ (R01975, EC 1.1.1.35). Catalysed by 3-hydroxyacyl-CoA dehydrogenase: fadN (BMMGA3_14415).
- Acetoacetyl-CoA <=> Acetyl-CoA. 2 Acetyl-CoA <=> CoA + Acetoacetyl-CoA (R00238, EC 2.3.1.16, 2.3.1.9). Catalysed by acetyl-CoA C-acetyltransferase: BMMGA3_01840, mmgA (BMMGA3_16180); acetyl-CoA acyltransferase: fadA (BMMGA3_14410).
- Catechol <=> 2-Hydroxymuconate semialdehyde. Catechol + Oxygen <=> 2-Hydroxymuconate semialdehyde (R00816, EC 1.13.11.2). Catalysed by catechol 2,3-dioxygenase: catE (BMMGA3_14555).
- 2-Hydroxymuconate <=> gamma-Oxalocrotonate (R03966, EC 5.3.2.6). Catalysed by 4-oxalocrotonate tautomerase: BMMGA3_16235.
- Acetaldehyde <=> Acetyl-CoA. Acetaldehyde + CoA + NAD+ <=> Acetyl-CoA + NADH + H+ (R00228, EC 1.2.1.10). Catalysed by acetaldehyde dehydrogenase (acetylating): adhE1 (BMMGA3_02605), adhE2 (BMMGA3_02610).
- 4-Methylcatechol <=> 2-Hydroxy-5-methyl-cis,cis-muconic semialdehyde. 4-Methylcatechol + Oxygen <=> 2-Hydroxy-5-methyl-cis,cis-muconic semialdehyde (R05295, EC 1.13.11.2). Catalysed by catechol 2,3-dioxygenase: catE.
- 2-Hydroxy-5-methyl-cis,cis-muconate <=> 2-Oxo-5-methyl-cis-muconate (R05389, EC 5.3.2.6). Catalysed by 4-oxalocrotonate tautomerase: BMMGA3_16235.
- (2S)-Ethylmalonyl-CoA <=> (2R)-Ethylmalonyl-CoA (R09979, EC 5.1.99.1). Catalysed by methylmalonyl-CoA/ethylmalonyl-CoA epimerase: BMMGA3_11270.
- Oxaloacetate + Acetyl-CoA <=> Citrate. Citrate + CoA <=> Acetyl-CoA + H2O + Oxaloacetate (R00351, EC 2.3.3.5). Catalysed by 2-methylcitrate synthase: citY.
- Isocitrate <=> Oxalosuccinate. Isocitrate + NADP+ <=> Oxalosuccinate + NADPH + H+ (R01899, EC 1.1.1.42). Catalysed by isocitrate dehydrogenase: icd.
- Oxalosuccinate <=> 2-Oxoglutarate. Oxalosuccinate <=> 2-Oxoglutarate + CO2 (R00268, EC 1.1.1.42). Catalysed by isocitrate dehydrogenase: icd.
- 2-Oxoglutarate <=> L-Glutamate. L-Glutamate + NADP+ + H2O <=> 2-Oxoglutarate + Ammonia + NADPH + H+ (R00248, EC 1.4.1.13). Catalysed by glutamate synthase (NADPH) large chain: gltA (BMMGA3_01940), gltA2 (BMMGA3_03480); glutamate synthase (NADPH) small chain: gltB (BMMGA3_01945).
- 5-Oxopentanoate <=> Glutarate. 5-Oxopentanoate + NAD+ + H2O <=> Glutarate + NADH + H+ (R02401, EC 1.2.1.20). Catalysed by succinate-semialdehyde dehydrogenase / glutarate-semialdehyde dehydrogenase: gabD (BMMGA3_02730).
- Glycine <=> L-Serine. 5,10-Methylenetetrahydrofolate + Glycine + H2O <=> Tetrahydrofolate + L-Serine (R00945, EC 2.1.2.1). Catalysed by glycine hydroxymethyltransferase: glyA (BMMGA3_16040).
- D-Glycerate <=> 2-Phospho-D-glycerate. D-Glycerate + ATP <=> 2-Phospho-D-glycerate + ADP (R08572, EC 2.7.1.165). Catalysed by glycerate 2-kinase: glxK (BMMGA3_09530).
- 2-Phospho-D-glycerate <=> Phosphoenolpyruvate. 2-Phospho-D-glycerate <=> Phosphoenolpyruvate + H2O (R00658, EC 4.2.1.11). Catalysed by enolase 1/2/3: eno (BMMGA3_14640).
- 2-(1,2-Epoxy-1,2-dihydrophenyl)acetyl-CoA <=> 2-Oxepin-2(3H)-ylideneacetyl-CoA (R09837, EC 5.3.3.18). Catalysed by 2-(1,2-epoxy-1,2-dihydrophenyl)acetyl-CoA isomerase: BMMGA3_04005.
- 3-Oxo-5,6-dehydrosuberyl-CoA <=> 5-Carboxy-2-pentenoyl-CoA. 3-Oxo-5,6-dehydrosuberyl-CoA + CoA <=> 5-Carboxy-2-pentenoyl-CoA + Acetyl-CoA (R09839, EC 2.3.1.223). Catalysed by 2-(1,2-epoxy-1,2-dihydrophenyl)acetyl-CoA isomerase: BMMGA3_04005.
- (3S)-3-Hydroxyadipyl-CoA <=> 3-Oxoadipyl-CoA. (3S)-3-Hydroxyadipyl-CoA + NAD+ <=> 3-Oxoadipyl-CoA + NADH + H+ (R06941, EC 1.1.1.157). Catalysed by 3-hydroxybutyryl-CoA dehydrogenase: mmgB (BMMGA3_16175).
- 3-Oxoadipyl-CoA <=> Succinyl-CoA. Succinyl-CoA + Acetyl-CoA <=> CoA + 3-Oxoadipyl-CoA (R00829, EC 2.3.1.16). Catalysed by acetyl-CoA acyltransferase: fadA.
- Acetate <=> Acetyl-CoA. ATP + Acetate + CoA <=> AMP + Diphosphate + Acetyl-CoA (R00235, EC 6.2.1.1). Catalysed by acetyl-CoA synthetase: BMMGA3_01845, acsA1 (BMMGA3_03050), ytcI (BMMGA3_13235), acsA2 (BMMGA3_13300).
- Formate + Tetrahydrofolate <=> 10-Formyltetrahydrofolate. Tetrahydrofolate + Formate + ATP <=> ADP + Orthophosphate + 10-Formyltetrahydrofolate (R00943, EC 6.3.4.3). Catalysed by formate--tetrahydrofolate ligase: fhs (BMMGA3_10305).
- 10-Formyltetrahydrofolate <=> 5,10-Methenyltetrahydrofolate. 5,10-Methenyltetrahydrofolate + H2O <=> 10-Formyltetrahydrofolate + H+ (R01655, EC 3.5.4.9). Catalysed by methylenetetrahydrofolate dehydrogenase (NADP+) / methenyltetrahydrofolate cyclohydrolase: folD (BMMGA3_11410).
- 5,10-Methenyltetrahydrofolate <=> 5,10-Methylenetetrahydrofolate. 5,10-Methylenetetrahydrofolate + NADP+ <=> 5,10-Methenyltetrahydrofolate + NADPH (R01220, EC 1.5.1.5). Catalysed by methylenetetrahydrofolate dehydrogenase (NADP+) / methenyltetrahydrofolate cyclohydrolase: folD.
- 5,10-Methylenetetrahydrofolate <=> 5-Methyltetrahydrofolate. 5-Methyltetrahydrofolate + NAD+ <=> 5,10-Methylenetetrahydrofolate + NADH + H+ (R07168, EC 1.5.1.54). Catalysed by methylenetetrahydrofolate reductase (NADH): BMMGA3_15300; methionine synthase / methylenetetrahydrofolate reductase (NADH): yitJ (BMMGA3_08610).
- (2R)-3-Sulfolactate <=> 3-Sulfopyruvate. (2R)-3-Sulfolactate + NAD+ <=> 3-Sulfopyruvate + NADH + H+ (R07136, EC 1.1.1.37). Catalysed by malate dehydrogenase: citH.
- L-Aspartate <=> 4-Phospho-L-aspartate. ATP + L-Aspartate <=> ADP + 4-Phospho-L-aspartate (R00480, EC 2.7.2.4). Catalysed by aspartate kinase: dapG (BMMGA3_06390), yclM (BMMGA3_08860), lysC (BMMGA3_12845).
- 4-Phospho-L-aspartate <=> L-Aspartate 4-semialdehyde. L-Aspartate 4-semialdehyde + Orthophosphate + NADP+ <=> 4-Phospho-L-aspartate + NADPH + H+ (R02291, EC 1.2.1.11). Catalysed by aspartate-semialdehyde dehydrogenase: asd (BMMGA3_06385).
- Ascorbate <=> L-Ascorbate 6-phosphate. Protein N(pi)-phospho-L-histidine + Ascorbate <=> Protein histidine + L-Ascorbate 6-phosphate (R07671, EC 2.7.1.194). Catalysed by ascorbate PTS system EIIB component: BMMGA3_09410; ascorbate PTS system EIIC component: BMMGA3_09405.
- Oxaloacetate <=> Phosphoenolpyruvate. ATP + Oxaloacetate <=> ADP + Phosphoenolpyruvate + CO2 (R00341, EC 4.1.1.49). Catalysed by phosphoenolpyruvate carboxykinase (ATP): pckA (BMMGA3_13575).
- 2-Oxo-2,3-dihydrofuran-5-acetate <=> 3-Oxoadipate. 2-Oxo-2,3-dihydrofuran-5-acetate + H2O <=> 3-Oxoadipate (R02991, EC 3.1.1.24). Catalysed by 3-oxoadipate enol-lactonase: BMMGA3_14860.
- Nitrite <=> Ammonia. Ammonia + 2 H2O + 6 Oxidized ferredoxin <=> Nitrite + 6 Reduced ferredoxin + 6 H+ (R00790, EC 1.7.7.1). Catalysed by ferredoxin-nitrite reductase: BMMGA3_02570.
